One subsystem of TRUNC_100 (petemeng/metagenomics-best-practices), a genome-scale metabolic model of an organism or community that the file does not name: 22 reactions and 2 genes.

reaction | equation | compartment | EC | gene rule | PMID
Succinyl-CoA:acetyl-CoA C-acyltransferase | CoA + 3-Oxoadipyl-CoA => Acetyl-CoA + Succinyl-CoA | cytosol | 2.3.1.16, 2.3.1.9 | TRUNC_100__k141_18579_16 or TRUNC_100__k141_56029_11 | -
Acetyl-CoA:acetyl-CoA C-acetyltransferase | 2 Acetyl-CoA <=> CoA + Acetoacetyl-CoA | cytosol | 2.3.1.16, 2.3.1.9 | TRUNC_100__k141_18579_16 or TRUNC_100__k141_56029_11 | -
acetyl-CoA:propanoyl-CoA 2-C-acetyltransferase | Acetyl-CoA + Propionyl-CoA <=> CoA + 2-Methylacetoacetyl-CoA | cytosol | 2.3.1.16, 2.3.1.9 | TRUNC_100__k141_18579_16 or TRUNC_100__k141_56029_11 | -
butanoyl-CoA:acetyl-CoA C-butanoyltransferase | Acetyl-CoA + Butyryl-CoA <=> CoA + 3-Oxohexanoyl-CoA | cytosol | 2.3.1.16, 2.3.1.9 | TRUNC_100__k141_18579_16 or TRUNC_100__k141_56029_11 | -
Octanoyl-CoA:acetyl-CoA C-acyltransferase | Acetyl-CoA + Octanoyl-CoA <=> CoA + 3-Oxodecanoyl-CoA | cytosol | 2.3.1.16, 2.3.1.9 | TRUNC_100__k141_18579_16 or TRUNC_100__k141_56029_11 | -
myristoyl-CoA:acetylCoA C-myristoyltransferase | Acetyl-CoA + Myristoyl-CoA <=> CoA + 3-Oxopalmitoyl-CoA | cytosol | 2.3.1.16, 2.3.1.9 | TRUNC_100__k141_18579_16 or TRUNC_100__k141_56029_11 | -
Decanoyl-CoA:acetyl-CoA C-acyltransferase | Acetyl-CoA + Decanoyl-CoA <=> CoA + 3-Oxododecanoyl-CoA | cytosol | 2.3.1.16, 2.3.1.9 | TRUNC_100__k141_18579_16 or TRUNC_100__k141_56029_11 | -
Hexanoyl-CoA:acetyl-CoA C-acyltransferase | Acetyl-CoA + Hexanoyl-CoA <=> CoA + 3-Oxooctanoyl-CoA | cytosol | 2.3.1.16, 2.3.1.9 | TRUNC_100__k141_18579_16 or TRUNC_100__k141_56029_11 | -
rxn03796 | CoA + Benzoyl acetyl-CoA <=> H+ + Acetyl-CoA + Benzoyl-CoA | cytosol | 2.3.1.16, 2.3.1.9 | TRUNC_100__k141_18579_16 or TRUNC_100__k141_56029_11 | -
Acyl-CoA:acetyl-CoA C-acyltransferase | Acetyl-CoA + Acyl-CoA <=> CoA + 3-Oxoacyl-CoA | cytosol | 2.3.1.16, 2.3.1.9 | TRUNC_100__k141_18579_16 or TRUNC_100__k141_56029_11 | -
Lauroyl-CoA:acetyl-CoA C-acyltransferase | Acetyl-CoA + Lauroyl-CoA <=> CoA + 3-Oxotetradecanoyl-CoA | cytosol | 2.3.1.16, 2.3.1.9 | TRUNC_100__k141_18579_16 or TRUNC_100__k141_56029_11 | -
rxn07681 | Acetyl-CoA + OPC6-CoA <=> CoA + 3-Oxo-OPC8-CoA | cytosol | 2.3.1.16, 2.3.1.9 | TRUNC_100__k141_18579_16 or TRUNC_100__k141_56029_11 | -
rxn07685 | Acetyl-CoA + OPC4-CoA <=> CoA + 3-Oxo-OPC6-CoA | cytosol | 2.3.1.16, 2.3.1.9 | TRUNC_100__k141_18579_16 or TRUNC_100__k141_56029_11 | -
rxn07689 | Acetyl-CoA + (+)-7-Isojasmonic acid CoA <=> CoA + 3-Oxo-OPC4-CoA | cytosol | 2.3.1.16, 2.3.1.9 | TRUNC_100__k141_18579_16 or TRUNC_100__k141_56029_11 | -
rxn07727 | Acetyl-CoA + (4Z,7Z,10Z,13Z,16Z,19Z)-Docosahexaenoyl-CoA <=> CoA + (6Z,9Z,12Z,15Z,18Z,21Z)-3-Oxotetracosahexa-6,9,12,15,18,21-enoyl-CoA | cytosol | 2.3.1.16, 2.3.1.9 | TRUNC_100__k141_18579_16 or TRUNC_100__k141_56029_11 | -
rxn07743 | Acetyl-CoA + (4Z,7Z,10Z,13Z,16Z)-Docosapentaenoyl-CoA <=> CoA + (6Z,9Z,12Z,15Z,18Z)-3-Oxotetracosapenta-6,9,12,15,18-enoyl-CoA | cytosol | 2.3.1.16, 2.3.1.9 | TRUNC_100__k141_18579_16 or TRUNC_100__k141_56029_11 | -
7-methyl-3-oxo-6-octenoyl-CoA:acetyl-CoA C-acyltransferase | CoA + 7-Methyl-3-oxo-6-octenoyl-CoA <=> Acetyl-CoA + 5-Methylhex-4-enoyl-CoA | cytosol | 2.3.1.16, 2.3.1.9 | TRUNC_100__k141_18579_16 or TRUNC_100__k141_56029_11 | -
3-methylcrotonyl-CoA:acetyl-CoA C-acyltransferase | CoA + 5-Methyl-3-oxo-4-hexenoyl-CoA <=> H+ + Acetyl-CoA + Dimethylacryloyl-CoA | cytosol | 2.3.1.16, 2.3.1.9 | TRUNC_100__k141_18579_16 or TRUNC_100__k141_56029_11 | -
Isopentenyl-diphosphate delta3-delta2-isomerase | Isopentenyldiphosphate <=> DMAPP | cytosol | 5.3.3.2 | - | -
acetyl-CoA C-acyltransferase, putative / 3-ketoacyl-CoA thiolase, putative | CoA + 3alpha,7alpha-Dihydroxy-5beta-24-oxocholestanoyl-CoA => Propionyl-CoA + Chenodeoxyglycocholoyl-CoA | cytosol | 2.3.1.16, 2.3.1.9 | TRUNC_100__k141_18579_16 or TRUNC_100__k141_56029_11 | -
3-ketoacyl-CoA thiolase | CoA + 3-Oxostearoyl-CoA => H+ + Acetyl-CoA + Palmitoyl-CoA | cytosol | 2.3.1.16, 2.3.1.9 | TRUNC_100__k141_18579_16 or TRUNC_100__k141_56029_11 | -
Isopentenyl phosphate isomerase | Isopentenyl phosphate <=> DMAP | cytosol | 5.3.3.2 | - | -

Subsystem: mevalonate pathway I